One subsystem of BIN_10_SEED_model (joshamilton/Hamilton_acI_2017), a genome-scale metabolic model of an organism or community that the file does not name: 7 reactions and 4 genes.
The model file names no subsystems; reactions are grouped by the subsystem or pathway that their identifiers have in BiGG, VMH, KEGG or MetaCyc, so a group may be only a fragment of its pathway.

- ATP + D-Tagatose 6-phosphate <=> ADP + D-Tagatose 1,6-biphosphate in the cytosol_0. ATP:D-tagatose-6-phosphate 1-phosphotransferase (EC 2.7.1.145), encoded by BIN_10_CDS_1536.
- Manninotriose + H2O => Melibiose + Galactose in the cytosol_0. rxn03838 (EC 3.2.1.22), encoded by BIN_10_CDS_1192.
- ATP + Galactose <=> D-Galactose 1-phosphate + ADP in the cytosol_0. ATP:D-galactose 1-phosphotransferase (EC 2.7.1.6), encoded by BIN_10_CDS_1190.
- D-Galactose 1-phosphate + UTP <=> UDP-galactose + PPi in the cytosol_0. UTP:alpha-D-hexose-1-phosphate uridylyltransferase (EC 2.7.7.10), encoded by BIN_10_CDS_1191.
- H2O + Melibiose <=> D-Glucose + Galactose in the cytosol_0. alpha-D-Glucoside glucohydrolase (EC 3.2.1.22), encoded by BIN_10_CDS_1192.
- H2O + Stachyose => Melitose + Galactose in the cytosol_0. a-galactosidase (stachyose) (EC 3.2.1.22), encoded by BIN_10_CDS_1192.
- H2O + Melitose => Sucrose + Galactose in the cytosol_0. Raffinose galactohydrolase (EC 3.2.1.22), encoded by BIN_10_CDS_1192.

Genes: BIN_10_CDS_1191, BIN_10_CDS_1190, BIN_10_CDS_1536, BIN_10_CDS_1192

Subsystem: Galactose metabolism